A KEGG organism pathway
Organism: Rhodococcus sp. DN22 (Prokaryotes > Bacteria > Actinomycetota > Rhodococcus)
The steps and any description are KEGG's general ones. This genome's genes are matched to them by orthology.
Only part of this genome's gene assignments is listed here.

[Reaction sequence 1]
(1) Pantothenate => D-4'-Phosphopantothenate. ATP + Pantothenate <=> ADP + D-4'-Phosphopantothenate (R03018, EC 2.7.1.33). Catalysed by type I pantothenate kinase: coaA (RA302_20650).
(2) D-4'-Phosphopantothenate => (R)-4'-Phosphopantothenoyl-L-cysteine. CTP + D-4'-Phosphopantothenate + L-Cysteine <=> CMP + Diphosphate + (R)-4'-Phosphopantothenoyl-L-cysteine (R04231, EC 6.3.2.5). Catalysed by phosphopantothenoylcysteine decarboxylase / phosphopantothenate---cysteine ligase: coaBC (RA302_14235).
(3) (R)-4'-Phosphopantothenoyl-L-cysteine => Pantetheine 4'-phosphate. (R)-4'-Phosphopantothenoyl-L-cysteine <=> Pantetheine 4'-phosphate + CO2 (R03269, EC 4.1.1.36). Catalysed by phosphopantothenoylcysteine decarboxylase / phosphopantothenate---cysteine ligase: coaBC.
(4) Pantetheine 4'-phosphate => Dephospho-CoA. ATP + Pantetheine 4'-phosphate <=> Diphosphate + Dephospho-CoA (R03035, EC 2.7.7.3). Catalysed by pantetheine-phosphate adenylyltransferase: coaD (RA302_11790).
(5) Dephospho-CoA => CoA. ATP + Dephospho-CoA <=> ADP + CoA (R00130, EC 2.7.1.24). Catalysed by dephospho-CoA kinase: coaE (RA302_15745).

[Reaction sequence 2 (genes listed for only part of it)]
(1) Cob(II)yrinate a,c diamide => Adenosyl cobyrinate a,c diamide. 2 ATP + 2 Cob(II)yrinate a,c diamide + [Reduced NADPH---hemoprotein reductase] <=> 2 Triphosphate + 2 Adenosyl cobyrinate a,c diamide + [Oxidized NADPH---hemoprotein reductase] (R12184, EC 2.5.1.17). Catalysed by cob(I)alamin adenosyltransferase: cobO (RA302_12410).
(2) Adenosyl cobyrinate a,c diamide => Adenosyl cobyrinate hexaamide. Reaction R05225.
(3) Adenosyl cobyrinate hexaamide => Adenosyl cobinamide. Reaction R07302.
(4) Adenosyl cobinamide => Adenosyl cobinamide phosphate. Adenosyl cobinamide + ATP <=> Adenosyl cobinamide phosphate + ADP (R05221, EC 2.7.1.156). Catalysed by adenosylcobinamide kinase / adenosylcobinamide-phosphate guanylyltransferase: cobU (RA302_17255), cobU (RA302_26035). Alternatively: Adenosyl cobinamide + GTP <=> Adenosyl cobinamide phosphate + GDP (R06558, EC 2.7.1.156). Catalysed by adenosylcobinamide kinase / adenosylcobinamide-phosphate guanylyltransferase: cobU.
(5) Adenosyl cobinamide phosphate => Adenosine-GDP-cobinamide. Adenosyl cobinamide phosphate + GTP <=> Adenosine-GDP-cobinamide + Diphosphate (R05222, EC 2.7.7.62). Catalysed by adenosylcobinamide kinase / adenosylcobinamide-phosphate guanylyltransferase: cobU.
(6) New starting compound: Dimethylbenzimidazole => N1-(5-Phospho-alpha-D-ribosyl)-5,6-dimethylbenzimidazole. Nicotinate D-ribonucleotide + Dimethylbenzimidazole <=> Nicotinate + N1-(5-Phospho-alpha-D-ribosyl)-5,6-dimethylbenzimidazole + H+ (R04148, EC 2.4.2.21). Catalysed by nicotinate-nucleotide--dimethylbenzimidazole phosphoribosyltransferase: cobT (RA302_17260).
(7) N1-(5-Phospho-alpha-D-ribosyl)-5,6-dimethylbenzimidazole => alpha-Ribazole. Reaction R04594.
(8) Adenosine-GDP-cobinamide + alpha-Ribazole => Cobamide coenzyme. Reaction R05223.

[Reaction sequence 3]
(1) Octanoyl-[acp] => [Lipoyl-carrier protein E2]-N6-octanoyl-L-lysine. Octanoyl-[acp] + Lipoyl-carrier protein E2 <=> [Lipoyl-carrier protein E2]-N6-octanoyl-L-lysine + Acyl-carrier protein (R12427, EC 2.3.1.181). Catalysed by lipoyl(octanoyl) transferase: lipB (RA302_17310).
(2) [Lipoyl-carrier protein E2]-N6-octanoyl-L-lysine => Enzyme N6-(dihydrolipoyl)lysine. [Lipoyl-carrier protein E2]-N6-octanoyl-L-lysine + [Fe-S] cluster scaffold protein carrying a [4Fe-4S]2+ cluster + 2 S-Adenosyl-L-methionine + 2 Reduced [2Fe-2S] ferredoxin + 8 H+ <=> Enzyme N6-(dihydrolipoyl)lysine + [Fe-S] cluster scaffold protein + 2 Hydrogen sulfide + 4 Fe2+ + 2 L-Methionine + 2 5'-Deoxyadenosine + 2 Oxidized [2Fe-2S] ferredoxin (R12423, EC 2.8.1.8). Catalysed by lipoyl synthase: lipA (RA302_17315), lipA (RA302_24430).
(3) From the substrate of step 1: Octanoyl-[acp] => [Glycine cleavage system H]-N6-octanoyl-L-lysine. Octanoyl-[acp] + Glycine cleavage system H <=> [Glycine cleavage system H]-N6-octanoyl-L-lysine + Acyl-carrier protein (R12428, EC 2.3.1.181). Catalysed by lipoyl(octanoyl) transferase: lipB.
(4) [Glycine cleavage system H]-N6-octanoyl-L-lysine => Dihydrolipoylprotein. [Glycine cleavage system H]-N6-octanoyl-L-lysine + [Fe-S] cluster scaffold protein carrying a [4Fe-4S]2+ cluster + 2 S-Adenosyl-L-methionine + 2 Reduced [2Fe-2S] ferredoxin + 8 H+ <=> Dihydrolipoylprotein + [Fe-S] cluster scaffold protein + 2 Hydrogen sulfide + 4 Fe2+ + 2 L-Methionine + 2 5'-Deoxyadenosine + 2 Oxidized [2Fe-2S] ferredoxin (R12424, EC 2.8.1.8). Catalysed by lipoyl synthase: lipA.

[Reaction sequence 4 (genes listed for only part of it)]
(1) IMP => N6-(1,2-Dicarboxyethyl)-AMP. GTP + IMP + L-Aspartate <=> GDP + Orthophosphate + N6-(1,2-Dicarboxyethyl)-AMP (R01135, EC 6.3.4.4). Catalysed by adenylosuccinate synthase: RA302_24625.
(2) N6-(1,2-Dicarboxyethyl)-AMP => AMP. N6-(1,2-Dicarboxyethyl)-AMP <=> Fumarate + AMP (R01083, EC 4.3.2.2). Catalysed by adenylosuccinate lyase: purB (RA302_04970).
(3) AMP => ADP. Reaction R00127 or R00333.
(4) ADP => ATP. ATP + NDP <=> ADP + Nucleoside triphosphate (R00331, EC 2.7.4.6). Catalysed by nucleoside-diphosphate kinase: ndk (RA302_18210).

[Reaction sequence 5 (genes listed for only part of it)]
(1) Pimeloyl-[acyl-carrier protein] => 8-Amino-7-oxononanoate. Reaction R10124.
(2) New starting compound: Pimeloyl-CoA => 8-Amino-7-oxononanoate. Reaction R03210.
(3) 8-Amino-7-oxononanoate => 7,8-Diaminononanoate. S-Adenosyl-L-methionine + 8-Amino-7-oxononanoate <=> S-Adenosyl-4-methylthio-2-oxobutanoate + 7,8-Diaminononanoate (R03231, EC 2.6.1.62). Catalysed by adenosylmethionine---8-amino-7-oxononanoate aminotransferase: RA302_16745.
(4) 7,8-Diaminononanoate => Dethiobiotin. ATP + 7,8-Diaminononanoate + CO2 <=> ADP + Orthophosphate + Dethiobiotin (R03182, EC 6.3.3.3). Catalysed by dethiobiotin synthetase: bioD (RA302_16735).
(5) Dethiobiotin => Biotin. Dethiobiotin + Sulfur donor + 2 S-Adenosyl-L-methionine + 2 e- + 2 H+ <=> Biotin + 2 L-Methionine + 2 5'-Deoxyadenosine (R01078, EC 2.8.1.6). Catalysed by biotin synthase: bioB (RA302_16655).

[Reaction sequence 6 (genes listed for only part of it)]
(1) Uroporphyrinogen III => Precorrin 2. 2 S-Adenosyl-L-methionine + Uroporphyrinogen III <=> 2 S-Adenosyl-L-homocysteine + Precorrin 2 (R03194, EC 2.1.1.107). Catalysed by uroporphyrin-III C-methyltransferase / precorrin-2 dehydrogenase / sirohydrochlorin ferrochelatase: cobA (RA302_12425).
(2) Precorrin 2 => Precorrin 3A. S-Adenosyl-L-methionine + Precorrin 2 <=> S-Adenosyl-L-homocysteine + Precorrin 3A + H+ (R03948, EC 2.1.1.130). Catalysed by precorrin-2 C20-methyltransferase / precorrin-3B C17-methyltransferase: cobJ (RA302_14910).
(3) Precorrin 3A => Precorrin 3B. Precorrin 3A + Oxygen + NADH + H+ <=> Precorrin 3B + NAD+ + H2O (R05217, EC 1.14.13.83). Catalysed by precorrin-3B synthase: cobG (RA302_14900).
(4) Precorrin 3B => Precorrin 4. S-Adenosyl-L-methionine + Precorrin 3B <=> S-Adenosyl-L-homocysteine + Precorrin 4 (R05180, EC 2.1.1.131). Catalysed by precorrin-2 C20-methyltransferase / precorrin-3B C17-methyltransferase: cobJ.
(5) Precorrin 4 => Precorrin 5. S-Adenosyl-L-methionine + Precorrin 4 <=> S-Adenosyl-L-homocysteine + Precorrin 5 (R05181, EC 2.1.1.133). Catalysed by precorrin-4/cobalt-precorrin-4 C11-methyltransferase: cobM (RA302_14970).
(6) Precorrin 5 => Precorrin 6X. Precorrin 6X + Acetate + S-Adenosyl-L-homocysteine <=> Precorrin 5 + S-Adenosyl-L-methionine + H2O (R05219, EC 2.1.1.152). Catalysed by precorrin-6A synthase: cobF (RA302_21745).
(7) Precorrin 6X => Precorrin 6Y. Reaction R05150.
(8) Precorrin 6Y => Precorrin 8X. 2 S-Adenosyl-L-methionine + Precorrin 6Y <=> 2 S-Adenosyl-L-homocysteine + Precorrin 8X + CO2 (R05149, EC 2.1.1.132). Catalysed by precorrin-6B C5,15-methyltransferase / cobalt-precorrin-6B C5,C15-methyltransferase: cbiE (RA302_14975).
(9) Precorrin 8X => Hydrogenobyrinate. Reaction R05177.
(10) Hydrogenobyrinate => Hydrogenobyrinate a,c diamide. Reaction R05224.
(11) Hydrogenobyrinate a,c diamide => Cob(II)yrinate a,c diamide. Hydrogenobyrinate a,c diamide + Cobalt ion + ATP + H2O <=> Cob(II)yrinate a,c diamide + Orthophosphate + ADP + H+ (R05227, EC 6.6.1.2). Catalysed by cobaltochelatase CobN: cobN (RA302_14895).

[Reaction sequence 7 (genes listed for only part of it)]
(1) L-Glutamyl-tRNA(Glu) => (S)-4-Amino-5-oxopentanoate. Reaction R04109.
(2) (S)-4-Amino-5-oxopentanoate => 5-Aminolevulinate. 5-Aminolevulinate <=> (S)-4-Amino-5-oxopentanoate (R02272, EC 5.4.3.8). Catalysed by glutamate-1-semialdehyde 2,1-aminomutase: hemL (RA302_08335).
(3) 5-Aminolevulinate => Porphobilinogen. 2 5-Aminolevulinate <=> Porphobilinogen + 2 H2O (R00036, EC 4.2.1.24). Catalysed by porphobilinogen synthase: hemB (RA302_08230).
(4) Porphobilinogen => Hydroxymethylbilane. 4 Porphobilinogen + H2O <=> Hydroxymethylbilane + 4 Ammonia (R00084, EC 2.5.1.61). Catalysed by hydroxymethylbilane synthase: hemC (RA302_08220).
(5) Hydroxymethylbilane => Uroporphyrinogen III. Reaction R03165.
(6) Uroporphyrinogen III => Precorrin 2. Reaction R03194 (cobA), as in step 1 of reaction sequence 6.
(7) Precorrin 2 => Sirohydrochlorin. Precorrin 2 + NAD+ <=> Sirohydrochlorin + NADH + H+ (R03947, EC 1.3.1.76). Catalysed by uroporphyrin-III C-methyltransferase / precorrin-2 dehydrogenase / sirohydrochlorin ferrochelatase: cobA.
(8) Sirohydrochlorin => Siroheme. Siroheme + 2 H+ <=> Fe2+ + Sirohydrochlorin (R02864, EC 4.99.1.4). Catalysed by uroporphyrin-III C-methyltransferase / precorrin-2 dehydrogenase / sirohydrochlorin ferrochelatase: cobA.

[Reaction sequence 8 (genes listed for only part of it)]
(1) L-Glutamate => L-Glutamyl-tRNA(Glu). tRNA(Glu) + L-Glutamate + ATP <=> L-Glutamyl-tRNA(Glu) + Diphosphate + AMP (R05578, EC 6.1.1.17). Catalysed by glutamyl-tRNA synthetase: gluQRS (RA302_01920), gltX (RA302_11670).
(2) L-Glutamyl-tRNA(Glu) => (S)-4-Amino-5-oxopentanoate. Reaction R04109.
(3) (S)-4-Amino-5-oxopentanoate => 5-Aminolevulinate. Reaction R02272 (hemL), as in step 2 of reaction sequence 7.
(4) 5-Aminolevulinate => Porphobilinogen. Reaction R00036 (hemB), as in step 3 of reaction sequence 7.
(5) Porphobilinogen => Hydroxymethylbilane. Reaction R00084 (hemC), as in step 4 of reaction sequence 7.
(6) Hydroxymethylbilane => Uroporphyrinogen III. Reaction R03165.
(7) Uroporphyrinogen III => Coproporphyrinogen III. Uroporphyrinogen III <=> Coproporphyrinogen III + 4 CO2 (R03197, EC 4.1.1.37). Catalysed by uroporphyrinogen decarboxylase: hemE (RA302_13575).
(8) Coproporphyrinogen III => Protoporphyrinogen IX. Reaction R03220 or R06895.
(9) Protoporphyrinogen IX => Protoporphyrin. Reaction R03222 or R09489 or R12605.
(10) Protoporphyrin => Heme. Reaction R00310.

[Reaction sequence 9 (genes listed for only part of it)]
(1) L-Tryptophan => L-Formylkynurenine. Reaction R00678.
(2) L-Formylkynurenine => L-Kynurenine. L-Formylkynurenine + H2O <=> Formate + L-Kynurenine (R01959, EC 3.5.1.9). Catalysed by arylformamidase: kynB (RA302_26590).
(3) L-Kynurenine => 3-Hydroxy-L-kynurenine. Reaction R01960.
(4) 3-Hydroxy-L-kynurenine => 3-Hydroxyanthranilate. 3-Hydroxy-L-kynurenine + H2O <=> 3-Hydroxyanthranilate + L-Alanine (R02668, EC 3.7.1.3). Catalysed by kynureninase: kynU (RA302_26585).
(5) 3-Hydroxyanthranilate => 2-Amino-3-carboxymuconate semialdehyde. Reaction R02665.
(6) 2-Amino-3-carboxymuconate semialdehyde => Quinolinate. Quinolinate + H2O <=> 2-Amino-3-carboxymuconate semialdehyde (R04293). Non-enzymatic.
(7) Quinolinate => Nicotinate D-ribonucleotide. Nicotinate D-ribonucleotide + Diphosphate + CO2 <=> Quinolinate + 5-Phospho-alpha-D-ribose 1-diphosphate (R03348, EC 2.4.2.19). Catalysed by nicotinate-nucleotide pyrophosphorylase (carboxylating): nadC (RA302_16610).
(8) Nicotinate D-ribonucleotide => Deamino-NAD+. ATP + Nicotinate D-ribonucleotide <=> Diphosphate + Deamino-NAD+ (R03005, EC 2.7.7.18). Catalysed by nicotinate-nucleotide adenylyltransferase: nadD (RA302_18110).
(9) Deamino-NAD+ => NAD+. ATP + Deamino-NAD+ + Ammonia <=> AMP + Diphosphate + NAD+ (R00189, EC 6.3.1.5). Catalysed by NAD+ synthase: nadE (RA302_11360).

[Reaction sequence 10 (genes listed for only part of it)]
(1) UMP <=> UDP. ATP + UMP <=> ADP + UDP (R00158, EC 2.7.4.22). Catalysed by uridylate kinase: pyrH (RA302_12120).
(2) UDP <=> UTP. ATP + UDP <=> ADP + UTP (R00156, EC 2.7.4.6). Catalysed by nucleoside-diphosphate kinase: ndk.
(3) UTP => CTP. Reaction R00571 or R00573.
(4) CTP <=> CDP. ATP + CDP <=> ADP + CTP (R00570, EC 2.7.4.6). Catalysed by nucleoside-diphosphate kinase: ndk.

[Reaction sequence 11 (genes listed for only part of it)]
(1) GTP => (8S)-3',8-Cyclo-7,8-dihydroguanosine 5'-triphosphate. GTP + S-Adenosyl-L-methionine + Reduced acceptor <=> (8S)-3',8-Cyclo-7,8-dihydroguanosine 5'-triphosphate + 5'-Deoxyadenosine + L-Methionine + Acceptor (R09394, EC 4.1.99.22). Catalysed by GTP 3',8-cyclase: moaA (RA302_11345).
(2) (8S)-3',8-Cyclo-7,8-dihydroguanosine 5'-triphosphate => Precursor Z. (8S)-3',8-Cyclo-7,8-dihydroguanosine 5'-triphosphate + H2O <=> Precursor Z + Diphosphate (R11372, EC 4.6.1.17). Catalysed by cyclic pyranopterin monophosphate synthase: moaCB (RA302_11335).
(3) Precursor Z => Molybdopterin. Precursor Z + 2 Thiocarboxy-[sulfur-carrier protein] <=> Molybdopterin + 2 Sulfur-carrier protein (R09395, EC 2.8.1.12). Catalysed by molybdopterin synthase catalytic subunit: RA302_11330.
(4) Molybdopterin => Adenylated molybdopterin. Reaction R09726.
(5) Adenylated molybdopterin => Molybdoenzyme molybdenum cofactor. Reaction R09735.

[Reaction sequence 12 (genes listed for only part of it)]
(1) Glycine + NAD+ => ADP-5-ethyl-4-methylthiazole-2-carboxylate. Reaction R12026.
(2) ADP-5-ethyl-4-methylthiazole-2-carboxylate => 2-(2-Carboxy-4-methylthiazol-5-yl)ethyl phosphate. Reaction R10711.
(3) New starting compound: Aminoimidazole ribotide => 4-Amino-2-methyl-5-(phosphooxymethyl)pyrimidine. Aminoimidazole ribotide + S-Adenosyl-L-methionine <=> 4-Amino-2-methyl-5-(phosphooxymethyl)pyrimidine + 5'-Deoxyadenosine + L-Methionine + Formate + CO (R03472, EC 4.1.99.17). Catalysed by phosphomethylpyrimidine synthase: thiC (RA302_07440).
(4) 4-Amino-2-methyl-5-(phosphooxymethyl)pyrimidine => 4-Amino-5-hydroxymethyl-2-methylpyrimidine diphosphate. ATP + 4-Amino-2-methyl-5-(phosphooxymethyl)pyrimidine <=> ADP + 4-Amino-5-hydroxymethyl-2-methylpyrimidine diphosphate (R04509, EC 2.7.4.7). Catalysed by hydroxymethylpyrimidine/phosphomethylpyrimidine kinase: thiD (RA302_07435).
(5) 4-Amino-5-hydroxymethyl-2-methylpyrimidine diphosphate + 2-(2-Carboxy-4-methylthiazol-5-yl)ethyl phosphate => Thiamin monophosphate. 4-Amino-5-hydroxymethyl-2-methylpyrimidine diphosphate + 2-(2-Carboxy-4-methylthiazol-5-yl)ethyl phosphate <=> Thiamin monophosphate + Diphosphate + CO2 (R10712, EC 2.5.1.3). Catalysed by thiamine-phosphate pyrophosphorylase: thiE (RA302_07395).
(6) Thiamin monophosphate => Thiamin diphosphate. Reaction R00617.

[Further reactions]
Cobalt-sirohydrochlorin => Cobalt-factor III. Cobalt-sirohydrochlorin + S-Adenosyl-L-methionine <=> Cobalt-factor III + S-Adenosyl-L-homocysteine (R05808, EC 2.1.1.151). Catalysed by precorrin-2 C20-methyltransferase / precorrin-3B C17-methyltransferase: cobJ.
Cobalt-precorrin 4 => Cobalt-precorrin 5A. Cobalt-precorrin 4 + S-Adenosyl-L-methionine <=> Cobalt-precorrin 5A + S-Adenosyl-L-homocysteine (R05810, EC 2.1.1.271). Catalysed by precorrin-4/cobalt-precorrin-4 C11-methyltransferase: cobM.
Cobalt-dihydro-precorrin 6 => Cobalt-precorrin 7. Cobalt-dihydro-precorrin 6 + S-Adenosyl-L-methionine <=> Cobalt-precorrin 7 + S-Adenosyl-L-homocysteine + CO2 (R07774, EC 2.1.1.196). Catalysed by precorrin-6B C5,15-methyltransferase / cobalt-precorrin-6B C5,C15-methyltransferase: cbiE.
Cobalt-precorrin 7 => Cobalt-precorrin 8. Cobalt-precorrin 7 + S-Adenosyl-L-methionine <=> Cobalt-precorrin 8 + S-Adenosyl-L-homocysteine (R07775, EC 2.1.1.289). Catalysed by precorrin-6B C5,15-methyltransferase / cobalt-precorrin-6B C5,C15-methyltransferase: cbiE.
Isochorismate => 2-Succinyl-5-enolpyruvyl-6-hydroxy-3-cyclohexene-1-carboxylate. Isochorismate + 2-Oxoglutarate <=> 2-Succinyl-5-enolpyruvyl-6-hydroxy-3-cyclohexene-1-carboxylate + CO2 (R08165, EC 2.2.1.9). Catalysed by 2-succinyl-5-enolpyruvyl-6-hydroxy-3-cyclohexene-1-carboxylate synthase: menD (RA302_08525).
2-Succinylbenzoate => 2-Succinylbenzoyl-CoA. ATP + 2-Succinylbenzoate + CoA <=> AMP + Diphosphate + 2-Succinylbenzoyl-CoA (R04030, EC 6.2.1.26). Catalysed by o-succinylbenzoate---CoA ligase: menE (RA302_08440).
1,4-Dihydroxy-2-naphthoyl-CoA => 1,4-Dihydroxy-2-naphthoate. 1,4-Dihydroxy-2-naphthoyl-CoA + H2O <=> 1,4-Dihydroxy-2-naphthoate + CoA (R07262, EC 3.1.2.28). Catalysed by 1,4-dihydroxy-2-naphthoyl-CoA hydrolase: RA302_14740.
2,5-Diamino-6-(5-phospho-D-ribosylamino)pyrimidin-4(3H)-one => 5-Amino-6-(5'-phosphoribosylamino)uracil. 2,5-Diamino-6-(5-phospho-D-ribosylamino)pyrimidin-4(3H)-one + H2O <=> 5-Amino-6-(5'-phosphoribosylamino)uracil + Ammonia (R03459, EC 3.5.4.26). Catalysed by diaminohydroxyphosphoribosylaminopyrimidine deaminase / 5-amino-6-(5-phosphoribosylamino)uracil reductase: ribD (RA302_14285).
5-Amino-6-(5'-phosphoribosylamino)uracil => 5-Amino-6-(5'-phospho-D-ribitylamino)uracil. 5-Amino-6-(5'-phospho-D-ribitylamino)uracil + NADP+ <=> 5-Amino-6-(5'-phosphoribosylamino)uracil + NADPH + H+ (R03458, EC 1.1.1.193). Catalysed by diaminohydroxyphosphoribosylaminopyrimidine deaminase / 5-amino-6-(5-phosphoribosylamino)uracil reductase: ribD.
Glycine => Iminoglycine. Glycine + Oxygen <=> Iminoglycine + Hydrogen peroxide (R07463, EC 1.4.3.19). Catalysed by glycine oxidase: thiO (RA302_07400).
D-Fructose 6-phosphate => D-Mannose 6-phosphate. D-Mannose 6-phosphate <=> D-Fructose 6-phosphate (R00772, EC 5.3.1.8). Catalysed by mannose-6-phosphate isomerase: manA (RA302_10690).
7,8-Dihydroneopterin => 6-(Hydroxymethyl)-7,8-dihydropterin. 7,8-Dihydroneopterin <=> Glycolaldehyde + 6-(Hydroxymethyl)-7,8-dihydropterin (R03504, EC 4.1.2.25). Catalysed by 7,8-dihydroneopterin aldolase/epimerase/oxygenase: folB (RA302_03385).
6-(Hydroxymethyl)-7,8-dihydropterin => Dihydropteroate. 6-(Hydroxymethyl)-7,8-dihydropterin + 4-Aminobenzoate <=> Dihydropteroate + H2O (R03066, EC 2.5.1.15). Catalysed by dihydropteroate synthase: folP (RA302_03380).
6-Hydroxymethyl-7,8-dihydropterin diphosphate => Dihydropteroate. 6-Hydroxymethyl-7,8-dihydropterin diphosphate + 4-Aminobenzoate <=> Diphosphate + Dihydropteroate (R03067, EC 2.5.1.15). Catalysed by dihydropteroate synthase: folP.
2-Oxo-3-hydroxy-4-phosphobutanoate <=> O-Phospho-4-hydroxy-L-threonine. O-Phospho-4-hydroxy-L-threonine + 2-Oxoglutarate <=> 2-Oxo-3-hydroxy-4-phosphobutanoate + L-Glutamate (R05085, EC 2.6.1.52). Catalysed by phosphoserine aminotransferase: serC (RA302_22550).
Pyridoxine phosphate => Pyridoxal phosphate. Pyridoxine phosphate + Oxygen <=> Hydrogen peroxide + Pyridoxal phosphate (R00278, EC 1.4.3.5). Catalysed by pyridoxamine 5'-phosphate oxidase: pdxH (RA302_22540).
3-Methyl-2-oxobutanoic acid => 2-Dehydropantoate. 5,10-Methylenetetrahydrofolate + 3-Methyl-2-oxobutanoic acid + H2O <=> Tetrahydrofolate + 2-Dehydropantoate (R01226, EC 2.1.2.11). Catalysed by 3-methyl-2-oxobutanoate hydroxymethyltransferase: panB (RA302_17465).
Thiamin monophosphate => Thiamine. Thiamin monophosphate + H2O <=> Thiamine + Orthophosphate (R02135, EC 3.1.3.1). Catalysed by alkaline phosphatase: phoA (RA302_09875).
L-Glutamine => Carbamoyl phosphate. 2 ATP + L-Glutamine + HCO3- + H2O <=> 2 ADP + Orthophosphate + L-Glutamate + Carbamoyl phosphate (R00575, EC 6.3.5.5). Catalysed by carbamoyl-phosphate synthase large subunit: carB (RA302_14205); carbamoyl-phosphate synthase small subunit: carA (RA302_14200).
Orotate + 5-Phospho-alpha-D-ribose 1-diphosphate => Orotidine 5'-phosphate. Orotidine 5'-phosphate + Diphosphate <=> Orotate + 5-Phospho-alpha-D-ribose 1-diphosphate (R01870, EC 2.4.2.10). Catalysed by orotate phosphoribosyltransferase: pyrE (RA302_06965).
Orotidine 5'-phosphate => UMP. Orotidine 5'-phosphate <=> UMP + CO2 (R00965, EC 4.1.1.23). Catalysed by orotidine-5'-phosphate decarboxylase: pyrF (RA302_14210).
(2S)-2-Phospholactate => (2S)-Lactyl-2-diphospho-5'-guanosine. (2S)-2-Phospholactate + GTP <=> (2S)-Lactyl-2-diphospho-5'-guanosine + Diphosphate (R09397, EC 2.7.7.68). Catalysed by 2-phospho-L-lactate/phosphoenolpyruvate guanylyltransferase: cofC (RA302_11720).
(2S)-Lactyl-2-diphospho-5'-guanosine + 7,8-Didemethyl-8-hydroxy-5-deazariboflavin => Coenzyme F420-0. 7,8-Didemethyl-8-hydroxy-5-deazariboflavin + (2S)-Lactyl-2-diphospho-5'-guanosine <=> Coenzyme F420-0 + GMP (R09398, EC 2.7.8.28). Catalysed by LPPG:FO 2-phospho-L-lactate transferase: cofD (RA302_10660).
Iminoaspartate => Quinolinate. Quinolinate + 2 H2O + Orthophosphate <=> Iminoaspartate + Glycerone phosphate (R04292, EC 2.5.1.72). Catalysed by quinolinate synthase: nadA (RA302_16620).
(R)-Pantoate + beta-Alanine => Pantothenate. ATP + (R)-Pantoate + beta-Alanine <=> AMP + Diphosphate + Pantothenate (R02473, EC 6.3.2.1). Catalysed by pantoate--beta-alanine ligase: panC (RA302_03410).
8-Amino-7-(carboxyamino)nonanoate => Dethiobiotin. 8-Amino-7-(carboxyamino)nonanoate + ATP <=> Dethiobiotin + ADP + Orthophosphate (R12934, EC 6.3.3.3). Catalysed by dethiobiotin synthetase: bioD.
Tetrahydrofolate => 5,10-Methylenetetrahydrofolate. 5,10-Methylenetetrahydrofolate + Glycine + H2O <=> Tetrahydrofolate + L-Serine (R00945, EC 2.1.2.1). Catalysed by glycine hydroxymethyltransferase: glyA (RA302_18930), glyA (RA302_20640).
L-Glutamate => gamma-L-Glutamyl-L-cysteine. ATP + L-Glutamate + L-Cysteine <=> ADP + Orthophosphate + gamma-L-Glutamyl-L-cysteine (R00894, EC 6.3.2.2). Catalysed by glutamate---cysteine ligase: egtA (RA302_21020).
D-Ribose 5-phosphate + D-Glyceraldehyde 3-phosphate + L-Glutamine => Pyridoxal phosphate. D-Ribose 5-phosphate + D-Glyceraldehyde 3-phosphate + L-Glutamine <=> Pyridoxal phosphate + L-Glutamate + 3 H2O + Orthophosphate (R10089, EC 4.3.3.6). Catalysed by pyridoxal 5'-phosphate synthase pdxS subunit: pdxS (RA302_03020), pdxS (RA302_13720); pyridoxal 5'-phosphate synthase pdxT subunit: pdxT (RA302_13755).
7,8-Dihydroneopterin 3'-triphosphate => 7,8-Dihydroneopterin. 7,8-Dihydroneopterin 3'-triphosphate + 3 H2O <=> 7,8-Dihydroneopterin + 3 Orthophosphate (R04620, EC 3.1.3.1). Catalysed by alkaline phosphatase: phoA.
Chorismate => 4-Amino-4-deoxychorismate. Chorismate + L-Glutamine <=> 4-Amino-4-deoxychorismate + L-Glutamate (R01716, EC 2.6.1.85). Catalysed by para-aminobenzoate synthetase: pabB (RA302_09265).
4-Amino-4-deoxychorismate => 4-Aminobenzoate. 4-Amino-4-deoxychorismate <=> 4-Aminobenzoate + Pyruvate (R05553, EC 4.1.3.38). Catalysed by 4-amino-4-deoxychorismate lyase: RA302_23590.
GTP => 7,8-Dihydroneopterin 3'-triphosphate. GTP + H2O <=> 7,8-Dihydroneopterin 3'-triphosphate + Formate (R00424, EC 3.5.4.16). Catalysed by GTP cyclohydrolase IA: folE (RA302_03375).
4-Methyl-5-(2-phosphooxyethyl)thiazole + 4-Amino-5-hydroxymethyl-2-methylpyrimidine diphosphate => Thiamin monophosphate. 4-Amino-5-hydroxymethyl-2-methylpyrimidine diphosphate + 4-Methyl-5-(2-phosphooxyethyl)thiazole <=> Diphosphate + Thiamin monophosphate (R03223, EC 2.5.1.3). Catalysed by thiamine-phosphate pyrophosphorylase: thiE.
Thiamine => 5-(2-Hydroxyethyl)-4-methylthiazole + 4-Amino-5-hydroxymethyl-2-methylpyrimidine. Thiamine + H2O <=> 4-Amino-5-hydroxymethyl-2-methylpyrimidine + 5-(2-Hydroxyethyl)-4-methylthiazole + H+ (R02133, EC 3.5.99.2). Catalysed by thiaminase (transcriptional activator TenA): RA302_19355, RA302_25615.
4-Amino-5-hydroxymethyl-2-methylpyrimidine => 4-Amino-2-methyl-5-(phosphooxymethyl)pyrimidine. ATP + 4-Amino-5-hydroxymethyl-2-methylpyrimidine <=> ADP + 4-Amino-2-methyl-5-(phosphooxymethyl)pyrimidine (R03471, EC 2.7.1.49). Catalysed by hydroxymethylpyrimidine/phosphomethylpyrimidine kinase: thiD.
5-(2-Hydroxyethyl)-4-methylthiazole => 4-Methyl-5-(2-phosphooxyethyl)thiazole. ATP + 5-(2-Hydroxyethyl)-4-methylthiazole <=> ADP + 4-Methyl-5-(2-phosphooxyethyl)thiazole (R04448, EC 2.7.1.50). Catalysed by hydroxyethylthiazole kinase: thiM (RA302_17410).
Enzyme N6-(dihydrolipoyl)lysine <=> Enzyme N6-(lipoyl)lysine. Enzyme N6-(dihydrolipoyl)lysine + NAD+ <=> Enzyme N6-(lipoyl)lysine + NADH + H+ (R07618, EC 1.8.1.4). Catalysed by dihydrolipoyl dehydrogenase: lpdA (RA302_07705), lpdA (RA302_22435), lpdA (RA302_24480), lpdA (RA302_29740).
Pyridoxal <=> Pyridoxal phosphate. ATP + Pyridoxal <=> ADP + Pyridoxal phosphate (R00174, EC 2.7.1.35). Catalysed by pyridoxine kinase: thiD (RA302_15360).
L-Methionine => S-Adenosyl-L-methionine. Orthophosphate + Diphosphate + S-Adenosyl-L-methionine <=> ATP + L-Methionine + H2O (R00177, EC 2.5.1.6). Catalysed by S-adenosylmethionine synthetase: metK (RA302_14240).
Cob(I)alamin => Cobamide coenzyme. ATP + Cob(I)alamin <=> Triphosphate + Cobamide coenzyme (R01492, EC 2.5.1.17). Catalysed by cob(I)alamin adenosyltransferase: cobO.
Pyridoxine <=> Pyridoxine phosphate. ATP + Pyridoxine <=> ADP + Pyridoxine phosphate (R01909, EC 2.7.1.35). Catalysed by pyridoxine kinase: thiD.
Reduced FMN => Dimethylbenzimidazole. Reduced FMN + Oxygen <=> Dimethylbenzimidazole + D-Erythrose 4-phosphate + H2O (R09083, EC 1.13.11.79). Catalysed by 5,6-dimethylbenzimidazole synthase: bluB (RA302_11320).
Octanoic acid => [Lipoyl-carrier protein E2]-N6-octanoyl-L-lysine. ATP + Octanoic acid + Lipoyl-carrier protein E2 <=> [Lipoyl-carrier protein E2]-N6-octanoyl-L-lysine + AMP + Diphosphate (R12429, EC 6.3.1.20). Catalysed by lipoate---protein ligase: RA302_12760.

[Other genes on the map]
folK (RA302_03390): 2-amino-4-hydroxy-6-hydroxymethyldihydropteridine diphosphokinase [K00950; EC 2.7.6.3]

Name of this pathway: Biosynthesis of cofactors - Rhodococcus sp. DN22
KEGG pathway rhoo01240
Class: Pathway map

[Modules complete in this genome]
Adenine ribonucleotide biosynthesis, IMP => ADP,ATP (M00049)
Coenzyme A biosynthesis, pantothenate => CoA (M00120)
Cobalamin biosynthesis, cobyrinate a,c-diamide => cobalamin (M00122)
Biotin biosynthesis, pimeloyl-ACP/CoA => biotin (M00123)
Lipoic acid biosynthesis, plants and bacteria, octanoyl-ACP => dihydrolipoyl-E2/H (M00881)
Pyridoxal phosphate biosynthesis, R5P + glyceraldehyde-3P + glutamine => pyridoxal-P (M00916)
